One subsystem of KBase model GCF_001677275.1, a genome-scale metabolic model of Vibrio breoganii: 18 reactions and 15 genes.
The model file names no subsystems; reactions are grouped by the subsystem or pathway that their identifiers have in BiGG, VMH, KEGG or MetaCyc, so a group may be only a fragment of its pathway.

1. phosphoenolpyruvate:D-arabinose-5-phosphate C-(1-carboxyvinyl)transferase (phosphate-hydrolysing, 2-carboxy-2-oxoethyl-forming), EC 2.5.1.55, 4.1.2.16
   H2O + Phosphoenolpyruvate + D-Arabinose5-phosphate → Phosphate + 3-Deoxy-D-manno-octulosonate8-phosphate  (cytosol)
   Genes: A6E01_RS03495

2. 3-Deoxy-D-manno-octulosonate-8-phosphate 8-phosphohydrolase, EC 3.1.3.45
   H2O + 3-Deoxy-D-manno-octulosonate8-phosphate → Phosphate + KDO  (cytosol)
   Genes: A6E01_RS11425

3. CTP:3-deoxy-D-manno-octulosonate cytidylyltransferase, EC 2.7.7.38
   CTP + KDO → PPi + H+ + CMP-KDO  (cytosol)
   Genes: A6E01_RS05040

4. CMP-3-deoxy-D-manno-oct-2-ulosonate:(KDO)-lipid IVA 3-deoxy-D-manno-oct-2-ulosonate transferase, EC 2.4.99.13
   CMP-KDO + KDO-lipid IV(A) ⇌ CMP + H+ + kdo2-lipid iva  (cytosol)
   Genes: A6E01_RS00865

5. Endotoxin Synthesis (lauroyl transferase), EC 2.3.1.-, 2.3.1.241
   kdo2-lipid iva + Dodecanoyl-ACP → Lauroyl-KDO2-lipid IV(A) + ACP  (cytosol)
   Genes: A6E01_RS12380 and A6E01_RS12385 and A6E01_RS00935

6. Endotoxin Synthesis (myristoyl transferase), EC 2.3.1.-
   Lauroyl-KDO2-lipid IV(A) + Myristoyl-ACP → kdo2-lipid a + ACP  (cytosol)

7. CMP-3-deoxy-D-manno-oct-2-ulosonate:lipid IVA 3-deoxy-D-manno-oct-2-ulosonate transferase, EC 2.4.99.12
   CMP-KDO + Lipid IV(A) ⇌ CMP + H+ + KDO-lipid IV(A)  (cytosol)
   Genes: A6E01_RS00865

8. (R)-3-Hydroxytetradecanoly-[acyl-carrier-protein]:UDP-N-acetyl-glucosamine 3-O-(3-hydroxytetradecanoyl)transferase, EC 2.3.1.129
   UDP-N-acetylglucosamine + H+ + HMA → UDP-3-O-(beta-hydroxymyristoyl)-N-acetylglucosamine + ACP  (cytosol)
   Genes: A6E01_RS09665

9. UDP-3-O-[(3R)-3-hydroxymyristoyl]-N-acetylglucosamine amidohydrolase, EC 3.5.1.108
   H2O + UDP-3-O-(beta-hydroxymyristoyl)-N-acetylglucosamine ⇌ Acetate + UDP-3-O-(beta-hydroxymyristoyl)-D-glucosamine  (cytosol)
   Genes: A6E01_RS02115

10. (3R)-3-hydroxymyristoyl-[acyl-carrier protein]:UDP-3-O-[(3R)-3-hydroxymyristoyl]-alpha-D-glucosamine N-acetyltransferase, EC 2.3.1.191
   UDP-3-O-(beta-hydroxymyristoyl)-D-glucosamine + HMA → UDP-2,3-bis(3-hydroxytetradecanoyl)glucosamine + ACP  (cytosol)
   Genes: A6E01_RS09675

11. UDP-2,3-bis(3-hydroxytetradecanoyl)glucosamine:2,3-bis-(3-hydroxytetradecanoyl)-alpha-D-glucosaminyl-1-phosphate 2,3-bis(3-hydroxytetradecanoyl)-glucosaminyltransferase, EC 2.4.1.182
   UDP-2,3-bis(3-hydroxytetradecanoyl)glucosamine + Lipid X ⇌ UDP + Lipid A disaccharide  (cytosol)
   Genes: A6E01_RS09660

12. ATP:2,3,2',3'-tetrakis(3-hydroxytetradecanoyl)-D-glucosaminyl-beta-D-1,6-glucosaminyl-alpha-phosphate 4-O'-phosphotransferase, EC 2.7.1.130
   ATP + Lipid A disaccharide ⇌ ADP + H+ + Lipid IV(A)  (cytosol)
   Genes: A6E01_RS05030

13. UDP-2,3-bis[(3R)-3-hydroxymyristoyl]-alpha-D-glucosamine 2,3-bis[(3R)-3-hydroxymyristoyl]-beta-D-glucosaminyl 1-phosphate phosphohydrolase, EC 3.6.1.54
   H2O + UDP-2,3-bis(3-hydroxytetradecanoyl)glucosamine → 2 H+ + UMP + Lipid X  (cytosol)
   Genes: A6E01_RS05320

14. D-glycero-beta-D-manno-heptose-7-phosphate aldose-ketose-isomerase, EC 5.3.1.28
   Sedoheptulose7-phosphate → D-Glycero-D-manno-heptose7-phosphate  (cytosol)

15. ATP:D-glycero-beta-D-manno-heptose 7-phosphate 1-phosphotransferase, EC 2.7.1.167
   ATP + D-Glycero-D-manno-heptose7-phosphate → ADP + H+ + D-Glycero-D-manno-heptose1-7-bisphosphate  (cytosol)

16. D-glycero-beta-D-manno-heptose 1,7-bisphosphate 7-phosphohydrolase, EC 3.1.3.82
   H2O + D-Glycero-D-manno-heptose1-7-bisphosphate → Phosphate + D-Glycero-D-manno-heptose1-phosphate  (cytosol)
   Genes: A6E01_RS03240

17. ATP:D-glycero-beta-D-manno-heptose 1-phosphate adenylyltransferase, EC 2.7.7.70
   ATP + D-Glycero-D-manno-heptose1-phosphate → PPi + ADP-D-glycero-D-manno-heptose  (cytosol)

18. ADP-D-glycero-D-manno-heptose 6-epimerase, EC 5.1.3.20
   ADP-D-glycero-D-manno-heptose ⇌ ADP-L-glycero-D-manno-heptose  (cytosol)
   Genes: A6E01_RS00940

Subsystem: Lipopolysaccharide biosynthesis